AGORA2 Streptococcus mutans M21: Vitamin A metabolism
Organism: Streptococcus mutans M21
4 reactions and 5 genes.

- NAD+ + All-trans-Retinol <=> H+ + NADH + All-trans-Retinal in the cytosol. Retinol Dehydrogenase (All-Trans) (EC 1.1.1.1, 1.1.1.105), encoded by SMU62_RS02205 or SMU62_RS01810.
- All-trans-Retinol <=> 11-cis-retinol in the cytosol. Retinol Isomerase (11-Cis) (EC 5.2.1.7), encoded by WP_002283208.1.
- Palmitoyl-CoA (n-C16:0CoA) + 11-cis-retinol <=> 11-Cis-Retinyl-Palmitate + CoA in the cytosol. Long-Chain-Alcohol O-Fatty-Acyltransferase (EC 2.3.1.75, 2.3.1.76, 2.3.1.135), encoded by SMU62_RS06730 or pta [WP_002267685.1].
- Acyl coenzyme A + All-trans-Retinol <=> Retinyl Ester + CoA + H+ in the cytosol. Acyl-CoA:retinol O-acyltransferase, encoded by SMU62_RS06730 or pta [WP_002267685.1].

Genes: SMU62_RS06730, pta, SMU62_RS02205, SMU62_RS01810, WP_002283208.1